Phenylalanine, tyrosine and tryptophan biosynthesis in Lactiplantibacillus plantarum
Subsystem of Lactobacillus plantarum strain DietG20.2.2_EE (Tjmoutinho/Lactobacillus), a genome-scale metabolic model of Lactiplantibacillus plantarum. It holds 16 reactions and 16 genes.
The model file names no subsystems; reactions are grouped by the subsystem or pathway that their identifiers have in BiGG, VMH, KEGG or MetaCyc, so a group may be only a fragment of its pathway.

reaction | equation | compartment | EC | gene rule | PMID
ATP:shikimate 3-phosphotransferase | ATP + Shikimate ⇌ ADP + H+ + 3-phosphoshikimate | cytosol | 2.7.1.71 | 1590_._615_._peg_._44 | -
Phosphoenolpyruvate:3-phosphoshikimate 5-O-(1-carboxyvinyl)-transferase | Phosphoenolpyruvate + 3-phosphoshikimate → Phosphate + 5-O--1-Carboxyvinyl-3-phosphoshikimate | cytosol | 2.5.1.19 | - | -
5-O-(1-Carboxyvinyl)-3-phosphoshikimate phosphate-lyase (chorismate-forming) | 5-O--1-Carboxyvinyl-3-phosphoshikimate → Phosphate + Chorismate | cytosol | 4.2.3.5 | 1590_._615_._peg_._39 | -
Chorismate pyruvate-lyase (amino-accepting) | L-Glutamine + Chorismate → Pyruvate + L-Glutamate + H+ + Anthranilate | cytosol | 4.1.3.27 | 1590_._615_._peg_._386 | -
N-(5-Phospho-D-ribosyl)anthranilate:pyrophosphate phosphoribosyl-transferase | Anthranilate + PRPP → PPi + H+ + N-5-phosphoribosyl-anthranilate | cytosol | 2.4.2.18 | 1590_._615_._peg_._384 | -
N-(5-Phospho-beta-D-ribosyl)anthranilate ketol-isomerase | N-5-phosphoribosyl-anthranilate ⇌ 1-(2-carboxyphenylamino)-1-deoxyribulose 5-phosphate | cytosol | 5.3.1.24 | 1590_._615_._peg_._382 | -
1-(2-Carboxyphenylamino)-1-deoxy-D-ribulose-5-phosphate carboxy-lyase(cyclizing) | H+ + 1-(2-carboxyphenylamino)-1-deoxyribulose 5-phosphate → H2O + CO2 + Indoleglycerol phosphate | cytosol | 4.1.1.48 | 1590_._615_._peg_._383 | -
(1S,2R)-1-C-(indol-3-yl)glycerol 3-phosphate D-glyceraldehyde-3-phosphate-lyase | Indoleglycerol phosphate ⇌ Glyceraldehyde3-phosphate + indol | cytosol | 4.1.2.8, 4.2.1.20 | 1590_._615_._peg_._380 and 1590_._615_._peg_._381 | -
L-serine hydro-lyase (adding indole; L-tryptophan-forming) | L-Serine + indol → H2O + L-Tryptophan | cytosol | 4.2.1.122, 4.2.1.20 | 1590_._615_._peg_._380 and 1590_._615_._peg_._381 | -
chorismate pyruvate-lyase (amino-accepting; anthranilate-forming) | NH3 + Chorismate → H2O + Pyruvate + H+ + Anthranilate | cytosol | 4.1.3.27 | 1590_._615_._peg_._386 | -
Prephenate:NAD+ oxidoreductase(decarboxylating) | NAD + Prephenate → NADH + CO2 + p-hydroxyphenylpyruvate | cytosol | 1.3.1.12 | 1590_._615_._peg_._42 or 1590_._615_._peg_._43 | -
Prephenate:NADP+ oxidoreductase(decarboxylating) | NADP + Prephenate → NADPH + CO2 + p-hydroxyphenylpyruvate | cytosol | 1.3.1.13 | 1590_._615_._peg_._42 or 1590_._615_._peg_._43 | -
Shikimate:NADP+ 3-oxidoreductase | NADP + Shikimate ⇌ NADPH + H+ + 3-Dehydroshikimate | cytosol | 1.1.1.25, 1.1.1.282 | 1590_._615_._peg_._2580 or 1590_._615_._peg_._2583 or 1590_._615_._peg_._2584 | -
Phosphoenolpyruvate:D-erythrose-4-phosphate C-(1-carboxyvinyl)transferase (phosphate hydrolysing, 2-carboxy-2-oxoethyl-forming) | H2O + Phosphoenolpyruvate + D-Erythrose4-phosphate → Phosphate + DAHP | cytosol | 2.5.1.54, 4.1.2.15 | 1590_._615_._peg_._902 | -
2-Dehydro-3-deoxy-D-arabino-heptonate 7-phosphate phosphate-lyase (cyclyzing) | DAHP → Phosphate + 5-Dehydroquinate | cytosol | 4.2.3.4 | 1590_._615_._peg_._903 | -
3-Dehydroquinate hydro-lyase | 5-Dehydroquinate → H2O + 3-Dehydroshikimate | cytosol | 4.2.1.10 | 1590_._615_._peg_._2579 | -